One subsystem of 155 (SBRG/bigg_models), a genome-scale metabolic model of Escherichia coli str. K-12 substr. MG1655: 112 reactions and 82 genes.

reaction | equation | compartment | EC | gene rule | PMID
Silver transport out via proton antiport | silver [cytosol] + H+ [extracellular] => H+ [cytosol] + silver [extracellular] | several | - | cusC [b0572] and cusF [b0573] and cusB [b0574] and cusA [b0575] | -
Aerobactin reductase | FADH2 + 2 Aerobactin => 2 aerobactin minus Fe3 + 2 H+ + FAD + 2 Fe2+ | cytosol | - | - | -
Aerobactin secretion (to periplasm) | aerobactin minus Fe3 [cytosol] + H+ [periplasm] => aerobactin minus Fe3 [periplasm] + H+ [cytosol] | several | - | - | -
Iron (Fe+2) transport out via proton antiport (periplasm) | Fe2+ [cytosol] + H+ [periplasm] => H+ [cytosol] + Fe2+ [periplasm] | several | - | fieF [b3915] | -
Iron (II) transport via ABC system (periplasm) | H2O [cytosol] + Fe2+ [periplasm] + ATP [cytosol] => H+ [cytosol] + ADP [cytosol] + Fe2+ [cytosol] + Phosphate [cytosol] | several | - | feoB [b3409] | -
Iron (II) transport in via proton symport (periplasm) | H+ [periplasm] + Fe2+ [periplasm] => H+ [cytosol] + Fe2+ [cytosol] | several | - | mntH [b2392] | -
Iron (+2) transport in via permease (no H+) | Fe2+ [periplasm] => Fe2+ [cytosol] | several | - | zupT [b3040] | -
Ferroxidase | 4 Fe2+ + O2 + 4 H+ => 4 Fe3+ + 2 H2O | periplasm | 1.16.3.1 | cueO [b0123] | -
Iron (III) transport via ABC system (periplasm to cytoplasm) | ATP [cytosol] + H2O [cytosol] + Fe3+ [periplasm] => ADP [cytosol] + H+ [cytosol] + Phosphate [cytosol] + Fe3+ [cytosol] | several | 3.6.3.30 | - | -
Aerobactin reductase | Reduced FMN + 2 Aerobactin => 2 H+ + FMN + 2 Fe2+ + 2 aerobactin minus Fe3 | cytosol | - | - | -
Aerobactin reductase | Reduced riboflavin + 2 Aerobactin => 2 aerobactin minus Fe3 + 2 H+ + 2 Fe2+ + Riboflavin | cytosol | - | - | -
Aerobactin Fe-loading reaction (spontaneous) | Fe3+ + aerobactin minus Fe3 => Aerobactin | extracellular | - | none (spontaneous) | -
Calcium (Ca+2) transport out via proton antiport (periplasm) | H+ [periplasm] + Calcium [cytosol] => H+ [cytosol] + Calcium [periplasm] | several | - | chaA [b1216] | -
Calcium / sodium antiporter (1:1) | Sodium [periplasm] + Calcium [cytosol] <=> Sodium [cytosol] + Calcium [periplasm] | several | - | yrbG [b3196] | -
Chloride transport out via proton antiport (2:1) (periplasm) | H+ [cytosol] + 2 Chloride [periplasm] => H+ [periplasm] + 2 Chloride [cytosol] | several | - | clcA [b0155] or clcB [b1592] | -
Coprogen(Fe(III)) reductase | FADH2 + 2 coprogen => FAD + 2 H+ + 2 Fe2+ + 2 coprogen unloaded (no Fe(III)) | cytosol | - | - | -
Coprogen unloaded secretion | coprogen unloaded (no Fe(III)) [cytosol] + H+ [periplasm] => coprogen unloaded (no Fe(III)) [periplasm] + H+ [cytosol] | several | - | - | -
Coprogen unloaded secretion (extracellular) | H+ [periplasm] + coprogen unloaded (no Fe(III)) [periplasm] => H+ [cytosol] + coprogen unloaded (no Fe(III)) [extracellular] | several | - | - | -
Coprogen Fe-loading reaction (spontaneaous) | coprogen unloaded (no Fe(III)) + Fe3+ => coprogen | extracellular | - | none (spontaneous) | -
Coprogen(Fe(III)) reductase | Reduced FMN + 2 coprogen => 2 H+ + FMN + 2 Fe2+ + 2 coprogen unloaded (no Fe(III)) | cytosol | - | - | -
Coprogen(Fe(III)) reductase | Reduced riboflavin + 2 coprogen => 2 H+ + 2 Fe2+ + 2 coprogen unloaded (no Fe(III)) + Riboflavin | cytosol | - | - | -
Copper (Cu +1) ABC transporter (periplasm) | H2O [cytosol] + ATP [cytosol] + Cu+ [cytosol] => ADP [cytosol] + H+ [cytosol] + Cu+ [periplasm] + Phosphate [cytosol] | several | 3.6.3.54 | copA [b0484] | -
Cuprous Oxidase (Cu+1) | 4 Cu+ + O2 + 4 H+ => 4 Cu2+ + 2 H2O | periplasm | 1.16.3 | cueO [b0123] | -
Copper transport in via permease (no H+) | Cu2+ [periplasm] => Cu2+ [cytosol] | several | - | zupT [b3040] | -
Copper (Cu+2) ABC transporter (periplasm) | Cu2+ [cytosol] + H2O [cytosol] + ATP [cytosol] => ADP [cytosol] + H+ [cytosol] + Phosphate [cytosol] + Cu2+ [periplasm] | several | 3.6.3, 3.6.3.4 | zntA [b3469] | -
Cyanide sulfurtransferase (periplasmic) | Thiosulfate + Hydrogen cyanide => Sulfite + Thiocyanate + H+ | periplasm | 2.8.1.1 | pspE [b1308] | -
FMNH2-dependent monooxygenase | Reduced FMN + O2 + Isethionic acid => H+ + FMN + Glycolaldehyde + Sulfite + H2O | cytosol | 1.14.14.5 | ssuD [b0935] | -
FMNH2-dependent monooxygenase (methanesulfonate) | Reduced FMN + O2 + methanesulfonate => H+ + H2O + Sulfite + Formaldehyde + FMN | cytosol | 1.14.14.34, 1.14.14.5, 1.14.14. | ssuD [b0935] | -
FMNH2-dependent monooxygenase (ethanesulfonate) | Reduced FMN + O2 + ethanesulfonate => H+ + FMN + Sulfite + H2O + Acetaldehyde | cytosol | - | ssuD [b0935] | -
FMNH2-dependent monooxygenase (butanesulfonate) | Reduced FMN + O2 + butanesulfonate => H+ + H2O + Sulfite + FMN + Butanal | cytosol | 1.14.14.5 | ssuD [b0935] | -
FMNH2-dependent monooxygenase (sulfoacetate) | Reduced FMN + sulfoacetate + O2 => H+ + FMN + Glyoxylate + H2O + Sulfite | cytosol | - | ssuD [b0935] | -
Iron transport from ferric-dicitrate via ABC system (periplasm) | H2O [cytosol] + Fe(III)dicitrate [periplasm] + ATP [cytosol] => 2 Citrate [cytosol] + ADP [cytosol] + Fe3+ [cytosol] + Phosphate [cytosol] + H+ [cytosol] | several | - | fecB [b4290] and fecC [b4289] and fecD [b4288] and fecE [b4287] | -
Ferric 2,3-dihydroxybenzoylserine transport via ABC system (periplasm) | ferric 2,3-dihydroxybenzoylserine [periplasm] + ATP [cytosol] + H2O [cytosol] => ADP [cytosol] + H+ [cytosol] + ferric 2,3-dihydroxybenzoylserine [cytosol] + Phosphate [cytosol] | several | - | fepB [b0592] and fepC [b0588] and fepD [b0590] and fepG [b0589] | -
Release of Fe(III) from ferric 2,3-dihydroxybenzoylserine | ferric 2,3-dihydroxybenzoylserine => Fe3+ + 2,3-dihydroxybenzoylserine | cytosol | - | - | -
Ferric-dicitrate transport via ABC system (periplasm) | ATP [cytosol] + Fe(III)hydroxamate [periplasm] + H2O [cytosol] => ADP [cytosol] + H+ [cytosol] + Fe(III)hydroxamate [cytosol] + Phosphate [cytosol] | several | - | fhuB [b0153] and fhuC [b0151] and fhuD [b0152] | -
Fe(III)hydroxamate reductase | 2 Fe(III)hydroxamate + FADH2 => 2 Fe(III)hydoxamate, unloaded + 2 H+ + 2 Fe2+ + FAD | cytosol | - | - | -
Fe(III)hydroxamate unloaded secretion | Fe(III)hydoxamate, unloaded [cytosol] + H+ [periplasm] => Fe(III)hydoxamate, unloaded [periplasm] + H+ [cytosol] | several | - | - | -
Fe(III)hydroxamate unloaded secretion (extracellular) | Fe(III)hydoxamate, unloaded [periplasm] + H+ [periplasm] => H+ [cytosol] + Fe(III)hydoxamate, unloaded [extracellular] | several | - | - | -
Fe(III) hydroxamate Fe-loading reaction (spontaneaous) | Fe3+ + Fe(III)hydoxamate, unloaded => Fe(III)hydroxamate | extracellular | - | none (spontaneous) | -
Fe(III)hydroxamate reductase | Reduced FMN + 2 Fe(III)hydroxamate => 2 H+ + 2 Fe2+ + 2 Fe(III)hydoxamate, unloaded + FMN | cytosol | - | - | -
Fe(III)hydroxamate reductase | 2 Fe(III)hydroxamate + Reduced riboflavin => 2 Fe(III)hydoxamate, unloaded + 2 H+ + 2 Fe2+ + Riboflavin | cytosol | - | - | -
Ferrichrome transport via ABC system (periplasm) | Ferrichrome [periplasm] + ATP [cytosol] + H2O [cytosol] => ADP [cytosol] + H+ [cytosol] + Ferrichrome [cytosol] + Phosphate [cytosol] | several | 3.6.3.34 | fhuB [b0153] and fhuC [b0151] and fhuD [b0152] | -
Ferrichrome reductase | 2 Ferrichrome + FADH2 => FAD + 2 H+ + 2 Fe2+ + 2 Ferrichrome minus Fe(III) | cytosol | - | - | -
Ferrichrome (minus Fe) secretion (to periplasm) | H+ [periplasm] + Ferrichrome minus Fe(III) [cytosol] => H+ [cytosol] + Ferrichrome minus Fe(III) [periplasm] | several | - | - | -
Ferrichrome (minus Fe) secretion (to extracellular) | Ferrichrome minus Fe(III) [periplasm] + H+ [periplasm] => H+ [cytosol] + Ferrichrome minus Fe(III) [extracellular] | several | - | - | -
Ferrichrome Fe(III)-loading reaction (spontaneous) | Fe3+ + Ferrichrome minus Fe(III) => Ferrichrome | extracellular | - | none (spontaneous) | -
Ferrichrome reductase | Reduced FMN + 2 Ferrichrome => 2 Ferrichrome minus Fe(III) + 2 Fe2+ + FMN + 2 H+ | cytosol | - | - | -
Ferrichrome reductase | Reduced riboflavin + 2 Ferrichrome => Riboflavin + 2 Ferrichrome minus Fe(III) + 2 Fe2+ + 2 H+ | cytosol | - | - | -
Fe-enterobactin transport via ABC system (periplasm) | Fe-enterobactin [periplasm] + ATP [cytosol] + H2O [cytosol] => ADP [cytosol] + H+ [cytosol] + Fe-enterobactin [cytosol] + Phosphate [cytosol] | several | 3.6.3.34 | fepB [b0592] and fepC [b0588] and fepD [b0590] and fepG [b0589] | -
Enterochelin Esterase (Fe containing) | Fe-enterobactin + 3 H2O => 3 H+ + Fe3+ + 3 2,3-dihydroxybenzoylserine | cytosol | - | fes [b0585] | -
Fe-enterobactin reduction (Fe(III)-unloading) | 2 Fe-enterobactin + FADH2 => 2 H+ + FAD + 2 Enterochelin + 2 Fe2+ | cytosol | - | - | -
Enterochelin Esterase | 3 H2O + Enterochelin => 3 H+ + 3 2,3-dihydroxybenzoylserine | cytosol | 3.1.1 | fes [b0585] | -
Fe-enterobactin reduction (Fe(III)-unloading) | Reduced FMN + 2 Fe-enterobactin => 2 H+ + 2 Enterochelin + 2 Fe2+ + FMN | cytosol | - | - | -
Fe-enterobactin reduction (Fe(III)-unloading) | 2 Fe-enterobactin + Reduced riboflavin => 2 H+ + 2 Enterochelin + 2 Fe2+ + Riboflavin | cytosol | - | - | -
Enterochelin transport (secretion periplasm) | Enterochelin [periplasm] + H+ [periplasm] => Enterochelin [extracellular] + H+ [cytosol] | several | - | tolC [b3035] | -
Enterobactin Fe(III) binding (spontaneous) | Enterochelin + Fe3+ => Fe-enterobactin | extracellular | - | none (spontaneous) | -
Ferroxamine transport via ABC system (periplasm) | ATP [cytosol] + H2O [cytosol] + ferroxamine [periplasm] => ADP [cytosol] + H+ [cytosol] + Phosphate [cytosol] + ferroxamine [cytosol] | several | - | fhuB [b0153] and fhuC [b0151] and fhuD [b0152] | -
Ferroxamine reductase | FADH2 + 2 ferroxamine => FAD + 2 H+ + 2 ferroxamine minus Fe(3) + 2 Fe2+ | cytosol | - | fhuF [b4367] | -
Ferroxamine (minus Fe3) secretion (to periplasm) | ferroxamine minus Fe(3) [cytosol] + H+ [periplasm] => H+ [cytosol] + ferroxamine minus Fe(3) [periplasm] | several | - | - | -
Ferroxamine (minus Fe3) secretion (to extracellular) | ferroxamine minus Fe(3) [periplasm] + H+ [periplasm] => ferroxamine minus Fe(3) [extracellular] + H+ [cytosol] | several | - | - | -
Ferroxamine Fe3-loading reaction (spontaneous) | Fe3+ + ferroxamine minus Fe(3) => ferroxamine | extracellular | - | none (spontaneous) | -
Ferroxamine reductase | Reduced FMN + 2 ferroxamine => 2 H+ + 2 Fe2+ + 2 ferroxamine minus Fe(3) + FMN | cytosol | - | fhuF [b4367] | -
Ferroxamine reductase | Reduced riboflavin + 2 ferroxamine => 2 H+ + 2 ferroxamine minus Fe(3) + 2 Fe2+ + Riboflavin | cytosol | - | fhuF [b4367] | -
Hydrogen sulfide oxidation | 2 O2 + Hydrogen sulfide => Sulfate + 2 H+ | cytosol | - | - | -
Mercury (Hg+2) ABC transporter (periplasm) | ATP [cytosol] + H2O [cytosol] + Hg2+ [cytosol] => ADP [cytosol] + H+ [cytosol] + Hg2+ [periplasm] + Phosphate [cytosol] | several | - | zntA [b3469] | -
Mercury (Hg+2) transport out via proton antiport (periplasm) | H+ [periplasm] + Hg2+ [cytosol] => H+ [cytosol] + Hg2+ [periplasm] | several | - | fieF [b3915] | -
Magnesium (Mg+2) transport in/out via proton antiport (periplasm) | 2 H+ [cytosol] + magnesium [periplasm] <=> 2 H+ [periplasm] + magnesium [cytosol] | several | - | - | -
Magnesium (+2) transport in via diffusion | magnesium [periplasm] => magnesium [cytosol] | several | - | corA [b3816] | -
Magnesium (Mg+2) ABC transporter (ubtake, periplasm) | magnesium [periplasm] + ATP [cytosol] + H2O [cytosol] => H+ [cytosol] + ADP [cytosol] + Phosphate [cytosol] + magnesium [cytosol] | several | 3.6.3.2 | mgtA [b4242] | -
Molybdate transport via ABC system (periplasm) | Molybdate [periplasm] + ATP [cytosol] + H2O [cytosol] => ADP [cytosol] + H+ [cytosol] + Phosphate [cytosol] + Molybdate [cytosol] | several | 3.6.3.29 | (modA [b0763] and modB [b0764] and modC [b0765]) or (cysA [b2422] and cysU [b2424] and cysW [b2423] and sbp [b3917]) or (cysA [b2422] and cysP [b2425] and cysU [b2424] and cysW [b2423]) | -
Nitrious oxide transport (diffusion) | Nitrous oxide [periplasm] <=> Nitrous oxide [cytosol] | several | - | none (spontaneous) | -
Sodium proton antiporter (H:NA is 1.5) (periplasm) | 2 Sodium [cytosol] + 3 H+ [periplasm] => 3 H+ [cytosol] + 2 Sodium [periplasm] | several | - | nhaB [b1186] | -
Sodium proton antiporter (H:NA is 2) (periplasm) | 2 H+ [periplasm] + Sodium [cytosol] => 2 H+ [cytosol] + Sodium [periplasm] | several | - | nhaA [b0019] | -
Sodium transport out via proton antiport (cytoplasm to periplasm) | H+ [periplasm] + Sodium [cytosol] => Sodium [periplasm] + H+ [cytosol] | several | - | mdfA [b0842] or chaA [b1216] | -
Ammonia reversible transport (periplasm) | Ammonium [periplasm] <=> Ammonium [cytosol] | several | - | amtB [b0451] (can also be spontaneous) | -
NO transport (diffusion) | Nitric oxide [periplasm] <=> Nitric oxide [cytosol] | several | - | none (spontaneous) | -
O2 transport via diffusion (periplasm) | O2 [periplasm] <=> O2 [cytosol] | several | - | none (spontaneous) | -
Phosphate reversible transport via symport (periplasm) | H+ [periplasm] + Phosphate [periplasm] <=> Phosphate [cytosol] + H+ [cytosol] | several | - | pitB [b2987] or pitA [b3493] | -
Phosphate transport via ABC system (uptake, periplasm) | ATP [cytosol] + H2O [cytosol] + Phosphate [periplasm] => ADP [cytosol] + H+ [cytosol] + 2 Phosphate [cytosol] | several | 3.6.3.27 | pstA [b3726] and pstB [b3725] and pstC [b3727] and pstS [b3728] | -
Selenate transport via proton symport (periplasm) | 2 H+ [periplasm] + Selenate [periplasm] => 2 H+ [cytosol] + Selenate [cytosol] | several | - | cysA [b2422] and cysP [b2425] and cysU [b2424] and cysW [b2423] | -
Selenate reductase | Selenate + Menaquinol 8 => Menaquinone 8 + selenite + H2O | cytosol | - | ynfE [b1587] and ynfF [b1588] and ynfG [b1589] and ynfH [b1590] | -
Selenate glutathione reductase | selenite + 4 Reduced glutathione + 2 H+ => 3 H2O + Oxidized glutathione + Selenodiglutathione | cytosol | - | - | -
Selenate glutathione reductase II | NADPH + Selenodiglutathione + H+ => NADP+ + Glutathiolselenolate + Reduced glutathione | cytosol | - | - | -
Selenate glutathione reductase III | NADPH + Glutathiolselenolate => NADP+ + Selenide + Reduced glutathione | cytosol | - | - | -
Arsenate reductase | arsenate + 2 Reduced glutathione => Oxidized glutathione + arsenite + H2O | cytosol | 1.20.4.1 | arsC [b3503] and grxB [b1064] | -
Selenite transport via proton symport (periplasm) | selenite [periplasm] + H+ [periplasm] => selenite [cytosol] + H+ [cytosol] | several | - | cysA [b2422] and cysP [b2425] and cysU [b2424] and cysW [b2423] | -
SO2 transport via diffusion (periplasm) | sulfur dioxide [periplasm] <=> sulfur dioxide [cytosol] | several | - | none (spontaneous) | -
Sulfate transport in via proton symport (periplasm to cytoplasm) | H+ [periplasm] + Sulfate [periplasm] => Sulfate [cytosol] + H+ [cytosol] | several | - | dauA [b1206] | -
Sulfate transport via ABC system (periplasm) | Sulfate [periplasm] + ATP [cytosol] + H2O [cytosol] => ADP [cytosol] + H+ [cytosol] + Sulfate [cytosol] + Phosphate [cytosol] | several | 3.6.3.25 | (cysA [b2422] and cysP [b2425] and cysU [b2424] and cysW [b2423]) or (modA [b0763] and modB [b0764] and modC [b0765]) or (cysA [b2422] and cysU [b2424] and cysW [b2423] and sbp [b3917]) | -
Thiosulfate transport via ABC system (periplasm) | Thiosulfate [periplasm] + ATP [cytosol] + H2O [cytosol] => Thiosulfate [cytosol] + H+ [cytosol] + ADP [cytosol] + Phosphate [cytosol] | several | 3.6.3.25 | (cysA [b2422] and cysP [b2425] and cysU [b2424] and cysW [b2423]) or (cysA [b2422] and cysU [b2424] and cysW [b2423] and sbp [b3917]) | -
Tungstate transport via ABC system (periplasm) | ATP [cytosol] + H2O [cytosol] + tungstate [periplasm] => ADP [cytosol] + H+ [cytosol] + tungstate [cytosol] + Phosphate [cytosol] | several | 3.6.3.55 | modA [b0763] and modB [b0764] and modC [b0765] | -
Cadmium (Cd+2) ABC transporter (periplasm) | H2O [cytosol] + Cadmium [cytosol] + ATP [cytosol] => ADP [cytosol] + H+ [cytosol] + Cadmium [periplasm] + Phosphate [cytosol] | several | 3.6.3.3, 3.6.3.46 | zntA [b3469] | -
Cadmium (+2) transport in via permease (no H+) | Cadmium [periplasm] => Cadmium [cytosol] | several | - | zupT [b3040] | -
Cadmium (Cd+2) transport out via proton antiport (periplasm) | Cadmium [cytosol] + H+ [periplasm] => H+ [cytosol] + Cadmium [periplasm] | several | - | fieF [b3915] or zitB [b0752] | -
Cobalt (Co+2) ABC transporter (periplasm) | Co2+ [cytosol] + ATP [cytosol] + H2O [cytosol] => ADP [cytosol] + H+ [cytosol] + Phosphate [cytosol] + Co2+ [periplasm] | several | - | zntA [b3469] | -
Cobalt transport in via permease (no H+) | Co2+ [periplasm] => Co2+ [cytosol] | several | - | zupT [b3040] or corA [b3816] | -
Cobalt (Co+2) transport out via proton antiport (periplasm) | Co2+ [cytosol] + H+ [periplasm] => H+ [cytosol] + Co2+ [periplasm] | several | - | zitB [b0752] or fieF [b3915] | -
Potassium ABC transporter (periplasm) | potassium [periplasm] + ATP [cytosol] + H2O [cytosol] => ADP [cytosol] + potassium [cytosol] + Phosphate [cytosol] + H+ [cytosol] | several | 3.6.3.10, 3.6.3.12 | (kdpA [b0698] and kdpB [b0697] and kdpC [b0696]) or (kdpA [b0698] and kdpB [b0697] and kdpC [b0696] and kdpF [b4513]) | -
Potassium transport out via proton antiport (periplasm) | potassium [cytosol] + H+ [periplasm] => H+ [cytosol] + potassium [periplasm] | several | - | chaA [b1216] or mdfA [b0842] or kefB [b3350] or kefC [b0047] | -
Potassium transport in via proton symport (periplasm) | H+ [periplasm] + potassium [periplasm] => H+ [cytosol] + potassium [cytosol] | several | - | (sapD [b1291] and trkA [b3290] and trkH [b3849]) or kch [b1250] or (sapD [b1291] and trkA [b3290] and trkG [b1363]) or kup [b3747] | -
Manganese transport in via permease (no H+) | Mn2+ [periplasm] => Mn2+ [cytosol] | several | - | zupT [b3040] | -
Manganese (Mn+2) transport out via proton antiport (periplasm) | H+ [periplasm] + Mn2+ [cytosol] => H+ [cytosol] + Mn2+ [periplasm] | several | - | fieF [b3915] or zitB [b0752] | -
Nickle (Ni+2) ABC transporter (periplasm) | nickel [cytosol] + ATP [cytosol] + H2O [cytosol] => ADP [cytosol] + H+ [cytosol] + Phosphate [cytosol] + nickel [periplasm] | several | 3.6.3.24 | zntA [b3469] | -
Nickel (+2) transport in via permease (no H+) | nickel [periplasm] => nickel [cytosol] | several | - | corA [b3816] | -
Nickle (Ni+2) transport out via proton antiport (periplasm) | nickel [cytosol] + H+ [periplasm] => nickel [periplasm] + H+ [cytosol] | several | - | fieF [b3915] or zitB [b0752] | -
Nickel transport via ABC system (uptake, periplasm) | ATP [cytosol] + H2O [cytosol] + nickel [periplasm] => ADP [cytosol] + H+ [cytosol] + nickel [cytosol] + Phosphate [cytosol] | several | 3.6.3.24 | (nikA [b3476] and nikB [b3477] and nikC [b3478] and nikD [b3479] and nikE [b3480]) or mgtA [b4242] | -
Nitrite transport in via proton symport, reversible (periplasm) | H+ [periplasm] + Nitrite [periplasm] <=> H+ [cytosol] + Nitrite [cytosol] | several | - | nirC [b3367] or narK [b1223] | -
Nitrate transport in via nitrite antiport (periplasm) | Nitrite [cytosol] + Nitrate [periplasm] => Nitrite [periplasm] + Nitrate [cytosol] | several | - | narK [b1223] or narU [b1469] | -
Zinc (Zn+2) ABC transporter, efflux (periplasm) | H2O [cytosol] + ATP [cytosol] + Zinc [cytosol] => ADP [cytosol] + H+ [cytosol] + Zinc [periplasm] + Phosphate [cytosol] | several | 3.6.3.5 | zntA [b3469] | -
Zinc transport in via permease (no H+) | Zinc [periplasm] => Zinc [cytosol] | several | - | zupT [b3040] | -
Zinc (Zn+2) transport out via proton antiport (periplasm) | H+ [periplasm] + Zinc [cytosol] => H+ [cytosol] + Zinc [periplasm] | several | - | fieF [b3915] or zitB [b0752] | -
Zinc (Zn+2) transport via ABC system (periplasm) | ATP [cytosol] + H2O [cytosol] + Zinc [periplasm] => ADP [cytosol] + H+ [cytosol] + Phosphate [cytosol] + Zinc [cytosol] | several | 3.6.3.5 | znuA [b1857] and znuB [b1859] and znuC [b1858] | -

Subsystem: Inorganic Ion Transport and Metabolism